L-isoleucine biosynthesis III in an organism or community that the file does not name
Subsystem of 376_genome (pavan-kumar-s/community_modelling), a genome-scale metabolic model of an organism or community that the file does not name. It holds 14 reactions and 4 genes.

1. L-Leucine:2-oxoglutarate aminotransferase, EC 2.6.1.6, 2.6.1.42
   2-Oxoglutarate + L-Leucine ⇌ L-Glutamate + 4MOP  (cytosol)
   Genes: NODE_1_1523756_1524940 or NODE_10_176533_175523

2. L-Valine:2-oxoglutarate aminotransferase, EC 2.6.1.6, 2.6.1.42
   2-Oxoglutarate + L-Valine ⇌ L-Glutamate + 3-Methyl-2-oxobutanoate  (cytosol)
   Genes: NODE_1_1523756_1524940 or NODE_10_176533_175523

3. L-Isoleucine:2-oxoglutarate aminotransferase, EC 2.6.1.6, 2.6.1.42
   2-Oxoglutarate + L-Isoleucine ⇌ L-Glutamate + 3MOP  (cytosol)
   Genes: NODE_1_1523756_1524940 or NODE_10_176533_175523

4. 2,3-Dihydroxy-3-methylbutanoate hydro-lyase, EC 4.2.1.9
   2,3-Dihydroxy-isovalerate → H2O + 3-Methyl-2-oxobutanoate  (cytosol)
   Genes: NODE_1_1893026_1894807

5. (R)-2,3-Dihydroxy-3-methylpentanoate hydro-lyase, EC 4.2.1.9
   2,3-Dihydroxy-3-methylvalerate → H2O + 3MOP  (cytosol)
   Genes: NODE_1_1893026_1894807

6. dihydroxy-acid dehydratase (2,3-dihydroxy-3-methylpentanoate), EC 4.2.1.9
   2,3-Dihydroxy-3-methylvalerate → H2O + (R)-2-Oxo-3-methylpentanoate  (cytosol)
   Genes: NODE_1_1893026_1894807

7. (R)-2,3-Dihydroxy-3-methylbutanoate hydro-lyase, EC 4.2.1.9
   (2R)-2,3-dihydroxy-3-methylbutanoate → H2O + 3-Methyl-2-oxobutanoate  (cytosol)
   Genes: NODE_1_1893026_1894807

8. pyruvate:pyruvate acetaldehydetransferase (decarboxylating), EC 2.2.1.6, 4.1.3.18
   2 Pyruvate + H+ → CO2 + ALCTT  (cytosol)
   Genes: NODE_1_1894922_1896619

9. 2-Acetolactate pyruvate-lyase (carboxylating), EC 2.2.1.6, 4.1.3.18
   ALCTT + TPP ⇌ Pyruvate + 2-Hydroxyethyl-ThPP  (cytosol)
   Genes: NODE_1_1894922_1896619

10. pyruvate:thiamin diphosphate acetaldehydetransferase (decarboxylating), EC 2.2.1.6, 4.1.3.18
   Pyruvate + H+ + TPP → CO2 + 2-Hydroxyethyl-ThPP  (cytosol)
   Genes: NODE_1_1894922_1896619

11. (S)-2-Aceto-2-hydroxybutanoate pyruvate-lyase (carboxylating), EC 2.2.1.6, 4.1.3.18
   2-Hydroxyethyl-ThPP + 2-Oxobutyrate ⇌ TPP + 2-Aceto-2-hydroxybutanoate  (cytosol)
   Genes: NODE_1_1894922_1896619

12. (S)-2-Acetolactate pyruvate-lyase (carboxylating), EC 2.2.1.6, 4.1.3.18
   TPP + (2S)-2-hydroxy-2-methyl-3-oxobutanoate ⇌ Pyruvate + 2-Hydroxyethyl-ThPP  (cytosol)
   Genes: NODE_1_1894922_1896619

13. pyruvate:2-oxobutanoate acetaldehydetransferase (decarboxylating), EC 2.2.1.6, 4.1.3.18
   Pyruvate + H+ + 2-Oxobutyrate → CO2 + 2-Aceto-2-hydroxybutanoate  (cytosol)
   Genes: NODE_1_1894922_1896619

14. pyruvate:pyruvate acetaldehydetransferase (decarboxylating), EC 2.2.1.6, 4.1.3.18
   2 Pyruvate + H+ → CO2 + (2S)-2-hydroxy-2-methyl-3-oxobutanoate  (cytosol)
   Genes: NODE_1_1894922_1896619

Genes: NODE_1_1894922_1896619, NODE_1_1523756_1524940, NODE_10_176533_175523, NODE_1_1893026_1894807